A KEGG organism pathway
Organism: Arthrobacter koreensis (Prokaryotes > Bacteria > Actinomycetota > Arthrobacter)
Derived from the reference map by orthology, which does not show that the pathway is active here.
Only part of this genome's gene assignments is listed here. (part 1 of 5)

Reaction sequence 1
(1) Pyruvate <=> (S)-2-Acetolactate. (S)-2-Acetolactate + CO2 <=> 2 Pyruvate (R00226, EC 2.2.1.6). Catalysed by acetolactate synthase I/II/III large subunit: N9A08_03150, N9A08_03220, N9A08_10320; acetolactate synthase I/III small subunit: ilvN (N9A08_10315).
(2) (S)-2-Acetolactate <=> 3-Hydroxy-3-methyl-2-oxobutanoic acid (R05071, EC 1.1.1.86). Catalysed by ketol-acid reductoisomerase: ilvC (N9A08_10310).
(3) 3-Hydroxy-3-methyl-2-oxobutanoic acid => (R)-2,3-Dihydroxy-3-methylbutanoate. (R)-2,3-Dihydroxy-3-methylbutanoate + NADP+ <=> 3-Hydroxy-3-methyl-2-oxobutanoic acid + NADPH + H+ (R04440, EC 1.1.1.86). Catalysed by ketol-acid reductoisomerase: ilvC.
  Alternative to steps 2-3: (S)-2-Acetolactate => (R)-2,3-Dihydroxy-3-methylbutanoate. (R)-2,3-Dihydroxy-3-methylbutanoate + NADP+ <=> (S)-2-Acetolactate + NADPH + H+ (R04439, EC 1.1.1.86). Catalysed by ketol-acid reductoisomerase: ilvC.
(4) (R)-2,3-Dihydroxy-3-methylbutanoate <=> 3-Methyl-2-oxobutanoic acid. (R)-2,3-Dihydroxy-3-methylbutanoate <=> 3-Methyl-2-oxobutanoic acid + H2O (R04441, EC 4.2.1.9). Catalysed by dihydroxy-acid dehydratase: N9A08_01760, ilvD (N9A08_10325).
(5) 3-Methyl-2-oxobutanoic acid <=> L-Valine. L-Valine + 2-Oxoglutarate <=> 3-Methyl-2-oxobutanoic acid + L-Glutamate (R01214, EC 2.6.1.42). Catalysed by branched-chain amino acid aminotransferase: N9A08_10255.
(6) New starting compound: 2-Oxobutanoate <=> (S)-2-Aceto-2-hydroxybutanoate. Pyruvate + 2-Oxobutanoate <=> (S)-2-Aceto-2-hydroxybutanoate + CO2 (R08648, EC 2.2.1.6). Catalysed by acetolactate synthase I/II/III large subunit: N9A08_03150, N9A08_03220, N9A08_10320; acetolactate synthase I/III small subunit: ilvN.
(7) (S)-2-Aceto-2-hydroxybutanoate <=> (R)-3-Hydroxy-3-methyl-2-oxopentanoate (R05069, EC 1.1.1.86). Catalysed by ketol-acid reductoisomerase: ilvC.
(8) (R)-3-Hydroxy-3-methyl-2-oxopentanoate => (R)-2,3-Dihydroxy-3-methylpentanoate. (R)-2,3-Dihydroxy-3-methylpentanoate + NADP+ <=> (R)-3-Hydroxy-3-methyl-2-oxopentanoate + NADPH + H+ (R05068, EC 1.1.1.86). Catalysed by ketol-acid reductoisomerase: ilvC.
(9) (R)-2,3-Dihydroxy-3-methylpentanoate <=> (S)-3-Methyl-2-oxopentanoic acid. (R)-2,3-Dihydroxy-3-methylpentanoate <=> (S)-3-Methyl-2-oxopentanoic acid + H2O (R05070, EC 4.2.1.9). Catalysed by dihydroxy-acid dehydratase: N9A08_01760, ilvD.
(10) (S)-3-Methyl-2-oxopentanoic acid <=> L-Isoleucine. L-Isoleucine + 2-Oxoglutarate <=> (S)-3-Methyl-2-oxopentanoic acid + L-Glutamate (R02199, EC 2.6.1.42). Catalysed by branched-chain amino acid aminotransferase: N9A08_10255.

Reaction sequence 2 (genes listed for only part of it)
(1) 5-Phospho-alpha-D-ribose 1-diphosphate + L-Glutamine <=> 5-Phosphoribosylamine. 5-Phosphoribosylamine + Diphosphate + L-Glutamate <=> L-Glutamine + 5-Phospho-alpha-D-ribose 1-diphosphate + H2O (R01072, EC 2.4.2.14). Catalysed by amidophosphoribosyltransferase: purF (N9A08_13870).
(2) 5-Phosphoribosylamine <=> 5'-Phosphoribosylglycinamide. ATP + 5-Phosphoribosylamine + Glycine <=> ADP + Orthophosphate + 5'-Phosphoribosylglycinamide (R04144, EC 6.3.4.13). Catalysed by phosphoribosylamine---glycine ligase: purD (N9A08_13850).
(3) 5'-Phosphoribosylglycinamide <=> 5'-Phosphoribosyl-N-formylglycinamide. 10-Formyltetrahydrofolate + 5'-Phosphoribosylglycinamide <=> Tetrahydrofolate + 5'-Phosphoribosyl-N-formylglycinamide (R04325, EC 2.1.2.2). Catalysed by phosphoribosylglycinamide formyltransferase 1: purN (N9A08_04425).
(4) 5'-Phosphoribosyl-N-formylglycinamide <=> 2-(Formamido)-N1-(5'-phosphoribosyl)acetamidine. ATP + 5'-Phosphoribosyl-N-formylglycinamide + L-Glutamine + H2O <=> ADP + Orthophosphate + 2-(Formamido)-N1-(5'-phosphoribosyl)acetamidine + L-Glutamate (R04463, EC 6.3.5.3). Catalysed by phosphoribosylformylglycinamidine synthase subunit PurS: purS (N9A08_01045); phosphoribosylformylglycinamidine synthase subunit PurQ / glutaminase: purQ (N9A08_01040); phosphoribosylformylglycinamidine synthase subunit PurL: purL (N9A08_01035).
(5) 2-(Formamido)-N1-(5'-phosphoribosyl)acetamidine <=> Aminoimidazole ribotide. ATP + 2-(Formamido)-N1-(5'-phosphoribosyl)acetamidine <=> ADP + Orthophosphate + Aminoimidazole ribotide (R04208, EC 6.3.3.1). Catalysed by phosphoribosylformylglycinamidine cyclo-ligase: purM (N9A08_13875).
(6) Aminoimidazole ribotide <=> 5-Carboxyamino-1-(5-phospho-D-ribosyl)imidazole. Reaction R07404.
(7) 5-Carboxyamino-1-(5-phospho-D-ribosyl)imidazole <=> 1-(5-Phospho-D-ribosyl)-5-amino-4-imidazolecarboxylate (R07405, EC 5.4.99.18). Catalysed by 5-(carboxyamino)imidazole ribonucleotide mutase: purE (N9A08_04850).
(8) 1-(5-Phospho-D-ribosyl)-5-amino-4-imidazolecarboxylate <=> 1-(5'-Phosphoribosyl)-5-amino-4-(N-succinocarboxamide)-imidazole. Reaction R04591.
(9) 1-(5'-Phosphoribosyl)-5-amino-4-(N-succinocarboxamide)-imidazole <=> 1-(5'-Phosphoribosyl)-5-amino-4-imidazolecarboxamide. 1-(5'-Phosphoribosyl)-5-amino-4-(N-succinocarboxamide)-imidazole <=> Fumarate + 1-(5'-Phosphoribosyl)-5-amino-4-imidazolecarboxamide (R04559, EC 4.3.2.2). Catalysed by adenylosuccinate lyase: purB (N9A08_15700).
(10) 1-(5'-Phosphoribosyl)-5-amino-4-imidazolecarboxamide <=> 1-(5'-Phosphoribosyl)-5-formamido-4-imidazolecarboxamide. 10-Formyltetrahydrofolate + 1-(5'-Phosphoribosyl)-5-amino-4-imidazolecarboxamide <=> Tetrahydrofolate + 1-(5'-Phosphoribosyl)-5-formamido-4-imidazolecarboxamide (R04560, EC 2.1.2.3). Catalysed by phosphoribosylaminoimidazolecarboxamide formyltransferase / IMP cyclohydrolase: purH (N9A08_04435).
(11) 1-(5'-Phosphoribosyl)-5-formamido-4-imidazolecarboxamide <=> IMP. IMP + H2O <=> 1-(5'-Phosphoribosyl)-5-formamido-4-imidazolecarboxamide (R01127, EC 3.5.4.10). Catalysed by phosphoribosylaminoimidazolecarboxamide formyltransferase / IMP cyclohydrolase: purH.

Reaction sequence 3 (genes listed for only part of it)
(1) 5-Phospho-alpha-D-ribose 1-diphosphate <=> 1-(5-Phospho-D-ribosyl)-ATP. 1-(5-Phospho-D-ribosyl)-ATP + Diphosphate <=> ATP + 5-Phospho-alpha-D-ribose 1-diphosphate (R01071, EC 2.4.2.17). Catalysed by ATP phosphoribosyltransferase: hisG (N9A08_07400).
(2) 1-(5-Phospho-D-ribosyl)-ATP <=> Phosphoribosyl-AMP. Reaction R04035.
(3) Phosphoribosyl-AMP <=> 5-(5-Phospho-D-ribosylaminoformimino)-1-(5-phosphoribosyl)-imidazole-4-carboxamide. Phosphoribosyl-AMP + H2O <=> 5-(5-Phospho-D-ribosylaminoformimino)-1-(5-phosphoribosyl)-imidazole-4-carboxamide (R04037, EC 3.5.4.19). Catalysed by phosphoribosyl-AMP cyclohydrolase: hisI (N9A08_07415).
(4) 5-(5-Phospho-D-ribosylaminoformimino)-1-(5-phosphoribosyl)-imidazole-4-carboxamide <=> N-(5'-Phospho-D-1'-ribulosylformimino)-5-amino-1-(5''-phospho-D-ribosyl)-4-imidazolecarboxamide (R04640, EC 5.3.1.16). Catalysed by phosphoribosyl isomerase A: priA (N9A08_06165).
(5) N-(5'-Phospho-D-1'-ribulosylformimino)-5-amino-1-(5''-phospho-D-ribosyl)-4-imidazolecarboxamide <=> D-erythro-1-(Imidazol-4-yl)glycerol 3-phosphate. N-(5'-Phospho-D-1'-ribulosylformimino)-5-amino-1-(5''-phospho-D-ribosyl)-4-imidazolecarboxamide + L-Glutamine <=> D-erythro-1-(Imidazol-4-yl)glycerol 3-phosphate + 1-(5'-Phosphoribosyl)-5-amino-4-imidazolecarboxamide + L-Glutamate (R04558, EC 4.3.2.10). Catalysed by imidazole glycerol-phosphate synthase subunit HisF: hisF (N9A08_07405); imidazole glycerol-phosphate synthase subunit HisH: hisH (N9A08_06155).
(6) D-erythro-1-(Imidazol-4-yl)glycerol 3-phosphate <=> 3-(Imidazol-4-yl)-2-oxopropyl phosphate. D-erythro-1-(Imidazol-4-yl)glycerol 3-phosphate <=> 3-(Imidazol-4-yl)-2-oxopropyl phosphate + H2O (R03457, EC 4.2.1.19). Catalysed by imidazoleglycerol-phosphate dehydratase: hisB (N9A08_06150).
(7) 3-(Imidazol-4-yl)-2-oxopropyl phosphate <=> L-Histidinol phosphate. Reaction R03243.
(8) L-Histidinol phosphate <=> L-Histidinol. L-Histidinol phosphate + H2O <=> L-Histidinol + Orthophosphate (R03013, EC 3.1.3.15). Catalysed by histidinol-phosphatase: hisN (N9A08_10915).
(9) L-Histidinol <=> L-Histidinal. L-Histidinol + NAD+ <=> L-Histidinal + NADH + H+ (R03012, EC 1.1.1.23). Catalysed by histidinol dehydrogenase: hisD (N9A08_06720).
(10) L-Histidinal <=> L-Histidine. L-Histidinal + H2O + NAD+ <=> L-Histidine + NADH + H+ (R01163, EC 1.1.1.23). Catalysed by histidinol dehydrogenase: hisD.

Reaction sequence 4
(1) ADP <=> dADP. dADP + Thioredoxin disulfide + H2O <=> Thioredoxin + ADP (R02017, EC 1.17.4.1). Catalysed by ribonucleoside-diphosphate reductase alpha chain: nrdE (N9A08_09395); ribonucleoside-diphosphate reductase beta chain: nrdF (N9A08_09390).
(2) dADP <=> dATP. ATP + dADP <=> ADP + dATP (R01137, EC 2.7.4.6). Catalysed by nucleoside-diphosphate kinase: ndk (N9A08_09545).
(3) New starting compound: GDP <=> dGDP. dGDP + Thioredoxin disulfide + H2O <=> GDP + Thioredoxin (R02019, EC 1.17.4.1). Catalysed by ribonucleoside-diphosphate reductase alpha chain: nrdE; ribonucleoside-diphosphate reductase beta chain: nrdF.
(4) dGDP <=> dGTP. ATP + dGDP <=> ADP + dGTP (R01857, EC 2.7.4.6). Catalysed by nucleoside-diphosphate kinase: ndk.
(5) New starting compound: CDP <=> dCDP. dCDP + Thioredoxin disulfide + H2O <=> Thioredoxin + CDP (R02024, EC 1.17.4.1). Catalysed by ribonucleoside-diphosphate reductase alpha chain: nrdE; ribonucleoside-diphosphate reductase beta chain: nrdF.
(6) dCDP <=> dCTP. ATP + dCDP <=> ADP + dCTP (R02326, EC 2.7.4.6). Catalysed by nucleoside-diphosphate kinase: ndk.
(7) New starting compound: UDP <=> dUDP. dUDP + Thioredoxin disulfide + H2O <=> Thioredoxin + UDP (R02018, EC 1.17.4.1). Catalysed by ribonucleoside-diphosphate reductase alpha chain: nrdE; ribonucleoside-diphosphate reductase beta chain: nrdF.
(8) dUDP <=> dUTP. ATP + dUDP <=> ADP + dUTP (R02331, EC 2.7.4.6). Catalysed by nucleoside-diphosphate kinase: ndk.

Reaction sequence 5 (genes listed for only part of it)
(1) alpha-D-Glucose <=> alpha-D-Glucose 6-phosphate. ATP + alpha-D-Glucose <=> ADP + alpha-D-Glucose 6-phosphate (R01786, EC 2.7.1.2). Catalysed by glucokinase: N9A08_01670, N9A08_06555. Alternatively: Polyphosphate + alpha-D-Glucose <=> Polyphosphate + alpha-D-Glucose 6-phosphate (R02189, EC 2.7.1.63). Catalysed by polyphosphate glucokinase: N9A08_06730.
(2) alpha-D-Glucose 6-phosphate <=> D-Fructose 6-phosphate. Reaction R13199.
(3) D-Fructose 6-phosphate <=> D-Fructose 1,6-bisphosphate. ATP + D-Fructose 6-phosphate <=> ADP + D-Fructose 1,6-bisphosphate (R00756, EC 2.7.1.11). Catalysed by ATP-dependent phosphofructokinase / diphosphate-dependent phosphofructokinase: N9A08_12515.
(4) D-Fructose 1,6-bisphosphate <=> Glycerone phosphate + D-Glyceraldehyde 3-phosphate (R01068, EC 4.1.2.13). Catalysed by fructose-bisphosphate aldolase, class II: fbaA (N9A08_00855).
(5) Glycerone phosphate <=> D-Glyceraldehyde 3-phosphate. D-Glyceraldehyde 3-phosphate <=> Glycerone phosphate (R01015, EC 5.3.1.1). Catalysed by triosephosphate isomerase (TIM): tpiA (N9A08_08030).
(6) D-Glyceraldehyde 3-phosphate <=> 3-Phospho-D-glyceroyl phosphate. D-Glyceraldehyde 3-phosphate + Orthophosphate + NAD+ <=> 3-Phospho-D-glyceroyl phosphate + NADH + H+ (R01061, EC 1.2.1.12). Catalysed by glyceraldehyde 3-phosphate dehydrogenase (phosphorylating): N9A08_09760.
(7) 3-Phospho-D-glyceroyl phosphate <=> 3-Phospho-D-glycerate. Reaction R01512.
(8) 3-Phospho-D-glycerate <=> 2-Phospho-D-glycerate. Reaction R01518.
(9) 2-Phospho-D-glycerate <=> Phosphoenolpyruvate. 2-Phospho-D-glycerate <=> Phosphoenolpyruvate + H2O (R00658, EC 4.2.1.11). Catalysed by enolase 1/2/3: eno (N9A08_04650).
(10) Phosphoenolpyruvate <=> Pyruvate. ATP + Pyruvate <=> ADP + Phosphoenolpyruvate (R00200, EC 2.7.1.40). Catalysed by pyruvate kinase: pyk (N9A08_07465).

Reaction sequence 6 (genes listed for only part of it)
(1) L-Aspartate <=> 4-Phospho-L-aspartate. Reaction R00480.
(2) 4-Phospho-L-aspartate <=> L-Aspartate 4-semialdehyde. L-Aspartate 4-semialdehyde + Orthophosphate + NADP+ <=> 4-Phospho-L-aspartate + NADPH + H+ (R02291, EC 1.2.1.11). Catalysed by aspartate-semialdehyde dehydrogenase: asd (N9A08_12585).
(3) L-Aspartate 4-semialdehyde <=> (2S,4S)-4-Hydroxy-2,3,4,5-tetrahydrodipicolinate. Reaction R10147.
(4) (2S,4S)-4-Hydroxy-2,3,4,5-tetrahydrodipicolinate <=> 2,3,4,5-Tetrahydrodipicolinate. 2,3,4,5-Tetrahydrodipicolinate + NAD+ + H2O <=> (2S,4S)-4-Hydroxy-2,3,4,5-tetrahydrodipicolinate + NADH + H+ (R04198, EC 1.17.1.8). Catalysed by 4-hydroxy-tetrahydrodipicolinate reductase: dapB (N9A08_06030). Alternatively: 2,3,4,5-Tetrahydrodipicolinate + NADP+ + H2O <=> (2S,4S)-4-Hydroxy-2,3,4,5-tetrahydrodipicolinate + NADPH + H+ (R04199, EC 1.17.1.8). Catalysed by 4-hydroxy-tetrahydrodipicolinate reductase: dapB.
(5) 2,3,4,5-Tetrahydrodipicolinate <=> N-Succinyl-2-L-amino-6-oxoheptanedioate. Succinyl-CoA + 2,3,4,5-Tetrahydrodipicolinate + H2O <=> CoA + N-Succinyl-2-L-amino-6-oxoheptanedioate (R04365, EC 2.3.1.117). Catalysed by 2,3,4,5-tetrahydropyridine-2,6-dicarboxylate N-succinyltransferase: dapD (N9A08_11645).
(6) N-Succinyl-2-L-amino-6-oxoheptanedioate <=> N-Succinyl-LL-2,6-diaminoheptanedioate. N-Succinyl-LL-2,6-diaminoheptanedioate + 2-Oxoglutarate <=> N-Succinyl-2-L-amino-6-oxoheptanedioate + L-Glutamate (R04475, EC 2.6.1.17). Catalysed by acetylornithine/N-succinyldiaminopimelate aminotransferase: N9A08_06270.
(7) N-Succinyl-LL-2,6-diaminoheptanedioate <=> LL-2,6-Diaminoheptanedioate. N-Succinyl-LL-2,6-diaminoheptanedioate + H2O <=> Succinate + LL-2,6-Diaminoheptanedioate (R02734, EC 3.5.1.18). Catalysed by succinyl-diaminopimelate desuccinylase: dapE (N9A08_11640).
(8) LL-2,6-Diaminoheptanedioate <=> meso-2,6-Diaminoheptanedioate (R02735, EC 5.1.1.7). Catalysed by diaminopimelate epimerase: dapF (N9A08_06115).
(9) meso-2,6-Diaminoheptanedioate <=> L-Lysine. meso-2,6-Diaminoheptanedioate <=> L-Lysine + CO2 (R00451, EC 4.1.1.20). Catalysed by diaminopimelate decarboxylase: N9A08_15855.

Reaction sequence 7 (genes listed for only part of it)
(1) D-Glyceraldehyde 3-phosphate + Pyruvate <=> 1-Deoxy-D-xylulose 5-phosphate. Pyruvate + D-Glyceraldehyde 3-phosphate <=> 1-Deoxy-D-xylulose 5-phosphate + CO2 (R05636, EC 2.2.1.7). Catalysed by 1-deoxy-D-xylulose-5-phosphate synthase: dxs (N9A08_07010).
(2) 1-Deoxy-D-xylulose 5-phosphate <=> 2-C-Methyl-D-erythritol 4-phosphate. 2-C-Methyl-D-erythritol 4-phosphate + NADP+ <=> 1-Deoxy-D-xylulose 5-phosphate + NADPH + H+ (R05688, EC 1.1.1.267). Catalysed by 1-deoxy-D-xylulose-5-phosphate reductoisomerase: dxr (N9A08_05860).
(3) 2-C-Methyl-D-erythritol 4-phosphate <=> 4-(Cytidine 5'-diphospho)-2-C-methyl-D-erythritol. 2-C-Methyl-D-erythritol 4-phosphate + CTP <=> 4-(Cytidine 5'-diphospho)-2-C-methyl-D-erythritol + Diphosphate (R05633, EC 2.7.7.60). Catalysed by 2-C-methyl-D-erythritol 4-phosphate cytidylyltransferase: ispD (N9A08_02610).
(4) 4-(Cytidine 5'-diphospho)-2-C-methyl-D-erythritol <=> 2-Phospho-4-(cytidine 5'-diphospho)-2-C-methyl-D-erythritol. 4-(Cytidine 5'-diphospho)-2-C-methyl-D-erythritol + ATP <=> 2-Phospho-4-(cytidine 5'-diphospho)-2-C-methyl-D-erythritol + ADP (R05634, EC 2.7.1.148). Catalysed by 4-diphosphocytidyl-2-C-methyl-D-erythritol kinase: N9A08_04980.
(5) 2-Phospho-4-(cytidine 5'-diphospho)-2-C-methyl-D-erythritol <=> 2-C-Methyl-D-erythritol 2,4-cyclodiphosphate. 2-Phospho-4-(cytidine 5'-diphospho)-2-C-methyl-D-erythritol <=> 2-C-Methyl-D-erythritol 2,4-cyclodiphosphate + CMP (R05637, EC 4.6.1.12). Catalysed by 2-C-methyl-D-erythritol 2,4-cyclodiphosphate synthase: ispF (N9A08_02615).
(6) 2-C-Methyl-D-erythritol 2,4-cyclodiphosphate <=> 1-Hydroxy-2-methyl-2-butenyl 4-diphosphate. 2-C-Methyl-D-erythritol 2,4-cyclodiphosphate + 2 Reduced ferredoxin <=> 1-Hydroxy-2-methyl-2-butenyl 4-diphosphate + H2O + 2 Oxidized ferredoxin (R08689, EC 1.17.7.1). Catalysed by (E)-4-hydroxy-3-methylbut-2-enyl-diphosphate synthase: ispG (N9A08_05885). Alternatively: 1-Hydroxy-2-methyl-2-butenyl 4-diphosphate + H2O + Oxidized flavodoxin <=> 2-C-Methyl-D-erythritol 2,4-cyclodiphosphate + Reduced flavodoxin (R10859, EC 1.17.7.3). Catalysed by (E)-4-hydroxy-3-methylbut-2-enyl-diphosphate synthase: ispG.
(7) 1-Hydroxy-2-methyl-2-butenyl 4-diphosphate <=> Isopentenyl diphosphate. Reaction R05884.
(8) Isopentenyl diphosphate <=> Dimethylallyl diphosphate (R01123, EC 5.3.3.2). Catalysed by isopentenyl-diphosphate Delta-isomerase: idi (N9A08_13010).

Reaction sequence 8
(1) L-Glutamate <=> N-Acetyl-L-glutamate. Acetyl-CoA + L-Glutamate <=> CoA + N-Acetyl-L-glutamate (R00259, EC 2.3.1.1). Catalysed by amino-acid N-acetyltransferase: N9A08_00535; glutamate N-acetyltransferase / amino-acid N-acetyltransferase: argJ (N9A08_06260).
(2) N-Acetyl-L-glutamate <=> N-Acetyl-L-glutamate 5-phosphate. ATP + N-Acetyl-L-glutamate <=> ADP + N-Acetyl-L-glutamate 5-phosphate (R02649, EC 2.7.2.8). Catalysed by acetylglutamate kinase: argB (N9A08_06265).
(3) N-Acetyl-L-glutamate 5-phosphate <=> N-Acetyl-L-glutamate 5-semialdehyde. N-Acetyl-L-glutamate 5-semialdehyde + Orthophosphate + NADP+ <=> N-Acetyl-L-glutamate 5-phosphate + NADPH + H+ (R03443, EC 1.2.1.38). Catalysed by N-acetyl-gamma-glutamyl-phosphate reductase: argC (N9A08_06255).
(4) N-Acetyl-L-glutamate 5-semialdehyde <=> N-Acetylornithine. N-Acetylornithine + 2-Oxoglutarate <=> N-Acetyl-L-glutamate 5-semialdehyde + L-Glutamate (R02283, EC 2.6.1.11). Catalysed by acetylornithine/N-succinyldiaminopimelate aminotransferase: N9A08_06270.
(5) N-Acetylornithine <=> L-Ornithine. N-Acetylornithine + H2O <=> Acetate + L-Ornithine (R00669, EC 3.5.1.16). Catalysed by acetylornithine deacetylase: N9A08_01210. Alternatively: N-Acetylornithine + L-Glutamate <=> L-Ornithine + N-Acetyl-L-glutamate (R02282, EC 2.3.1.35). Catalysed by glutamate N-acetyltransferase / amino-acid N-acetyltransferase: argJ.

Reaction sequence 9
(1) beta-D-Glucose 6-phosphate <=> D-Glucono-1,5-lactone 6-phosphate. beta-D-Glucose 6-phosphate + NADP+ <=> D-Glucono-1,5-lactone 6-phosphate + NADPH + H+ (R02736, EC 1.1.1.363, 1.1.1.49). Catalysed by glucose-6-phosphate 1-dehydrogenase: zwf (N9A08_08050). Alternatively: beta-D-Glucose 6-phosphate + NAD+ <=> D-Glucono-1,5-lactone 6-phosphate + NADH + H+ (R10907, EC 1.1.1.363). Catalysed by glucose-6-phosphate 1-dehydrogenase: zwf.
(2) D-Glucono-1,5-lactone 6-phosphate <=> 6-Phospho-D-gluconate. D-Glucono-1,5-lactone 6-phosphate + H2O <=> 6-Phospho-D-gluconate (R02035, EC 3.1.1.31). Catalysed by 6-phosphogluconolactonase: pgl (N9A08_08040).
(3) 6-Phospho-D-gluconate <=> D-Ribulose 5-phosphate. 6-Phospho-D-gluconate + NADP+ <=> D-Ribulose 5-phosphate + CO2 + NADPH + H+ (R01528, EC 1.1.1.44). Catalysed by 6-phosphogluconate dehydrogenase: gnd (N9A08_00015), gndA (N9A08_09810). Alternatively: 6-Phospho-D-gluconate + NAD+ <=> D-Ribulose 5-phosphate + CO2 + NADH + H+ (R10221, EC 1.1.1.343). Catalysed by 6-phosphogluconate dehydrogenase: gnd, gndA.

Reaction sequence 10
(1) L-Aspartate <=> Iminoaspartate. L-Aspartate + Oxygen <=> Iminoaspartate + Hydrogen peroxide (R00481, EC 1.4.3.16). Catalysed by L-aspartate oxidase: nadB (N9A08_10445).
(2) Iminoaspartate <=> Quinolinate. Quinolinate + 2 H2O + Orthophosphate <=> Iminoaspartate + Glycerone phosphate (R04292, EC 2.5.1.72). Catalysed by quinolinate synthase: nadA (N9A08_10450).
(3) Quinolinate <=> Nicotinate D-ribonucleotide. Nicotinate D-ribonucleotide + Diphosphate + CO2 <=> Quinolinate + 5-Phospho-alpha-D-ribose 1-diphosphate (R03348, EC 2.4.2.19). Catalysed by nicotinate-nucleotide pyrophosphorylase (carboxylating): nadC (N9A08_10440).
(4) Nicotinate D-ribonucleotide <=> Deamino-NAD+. ATP + Nicotinate D-ribonucleotide <=> Diphosphate + Deamino-NAD+ (R03005, EC 2.7.7.18). Catalysed by nicotinate-nucleotide adenylyltransferase: nadD (N9A08_09495).
(5) Deamino-NAD+ <=> NAD+. ATP + Deamino-NAD+ + Ammonia <=> AMP + Diphosphate + NAD+ (R00189, EC 6.3.1.5). Catalysed by NAD+ synthase: nadE (N9A08_00830).

Reaction sequence 11
(1) D-Fructose 6-phosphate + D-Glyceraldehyde 3-phosphate <=> D-Erythrose 4-phosphate + D-Xylulose 5-phosphate (R01067, EC 2.2.1.1). Catalysed by transketolase: tkt (N9A08_08065).
(2) D-Erythrose 4-phosphate + D-Fructose 6-phosphate <=> Sedoheptulose 7-phosphate + D-Glyceraldehyde 3-phosphate. Sedoheptulose 7-phosphate + D-Glyceraldehyde 3-phosphate <=> D-Erythrose 4-phosphate + D-Fructose 6-phosphate (R08575, EC 2.2.1.2). Catalysed by transaldolase: tal (N9A08_08060).
(3) Sedoheptulose 7-phosphate + D-Glyceraldehyde 3-phosphate <=> D-Ribose 5-phosphate + D-Xylulose 5-phosphate (R01641, EC 2.2.1.1). Catalysed by transketolase: tkt.
(4) D-Xylulose 5-phosphate <=> D-Ribulose 5-phosphate. D-Ribulose 5-phosphate <=> D-Xylulose 5-phosphate (R01529, EC 5.1.3.1). Catalysed by ribulose-phosphate 3-epimerase: rpe (N9A08_07335).
(5) D-Ribulose 5-phosphate <=> D-Ribose 5-phosphate. D-Ribose 5-phosphate <=> D-Ribulose 5-phosphate (R01056, EC 5.3.1.6). Catalysed by ribose 5-phosphate isomerase B: N9A08_09630.

Reaction sequence 12 (genes listed for only part of it)
(1) UDP <=> dUDP. Reaction R02018 (nrdE, nrdF), as in step 7 of reaction sequence 4.
(2) dUDP <=> dUTP. Reaction R02331 (ndk), as in step 8 of reaction sequence 4.
(3) dUTP <=> dUMP. dUTP + H2O <=> dUMP + Diphosphate (R02100, EC 3.6.1.23). Catalysed by dUTP diphosphatase: dut (N9A08_06970).
(4) dUMP <=> dTMP. Reaction R02101 or R06613.
(5) dTMP <=> dTDP. ATP + dTMP <=> ADP + dTDP (R02094, EC 2.7.4.9). Catalysed by dTMP kinase: tmk (N9A08_02560).
(6) dTDP <=> dTTP. ATP + dTDP <=> ADP + dTTP (R02093, EC 2.7.4.6). Catalysed by nucleoside-diphosphate kinase: ndk.

Reaction sequence 13 (genes listed for only part of it)
(1) D-Fructose 6-phosphate <=> D-Glucosamine 6-phosphate. L-Glutamine + D-Fructose 6-phosphate <=> L-Glutamate + D-Glucosamine 6-phosphate (R00768, EC 2.6.1.16). Catalysed by glutamine---fructose-6-phosphate transaminase (isomerizing): glmS (N9A08_12115).
(2) D-Glucosamine 6-phosphate <=> alpha-D-Glucosamine 1-phosphate. alpha-D-Glucosamine 1-phosphate <=> D-Glucosamine 6-phosphate (R02060, EC 5.4.2.10). Catalysed by phosphoglucosamine mutase: glmM (N9A08_12130).
(3) alpha-D-Glucosamine 1-phosphate <=> N-Acetyl-alpha-D-glucosamine 1-phosphate. Acetyl-CoA + alpha-D-Glucosamine 1-phosphate <=> CoA + N-Acetyl-alpha-D-glucosamine 1-phosphate (R05332, EC 2.3.1.157). Catalysed by bifunctional UDP-N-acetylglucosamine pyrophosphorylase / glucosamine-1-phosphate N-acetyltransferase: glmU (N9A08_05005).
(4) N-Acetyl-alpha-D-glucosamine 1-phosphate <=> UDP-N-acetyl-alpha-D-glucosamine. UTP + N-Acetyl-alpha-D-glucosamine 1-phosphate <=> Diphosphate + UDP-N-acetyl-alpha-D-glucosamine (R00416, EC 2.7.7.23). Catalysed by bifunctional UDP-N-acetylglucosamine pyrophosphorylase / glucosamine-1-phosphate N-acetyltransferase: glmU.
(5) UDP-N-acetyl-alpha-D-glucosamine <=> UDP-N-acetyl-3-(1-carboxyvinyl)-D-glucosamine. Phosphoenolpyruvate + UDP-N-acetyl-alpha-D-glucosamine <=> UDP-N-acetyl-3-(1-carboxyvinyl)-D-glucosamine + Orthophosphate (R00660, EC 2.5.1.7). Catalysed by UDP-N-acetylglucosamine 1-carboxyvinyltransferase: murA (N9A08_10165), murA (N9A08_10645).
(6) UDP-N-acetyl-3-(1-carboxyvinyl)-D-glucosamine <=> UDP-N-acetylmuramate. Reaction R03191 or R03192.

Reaction sequence 14 (genes listed for only part of it)
(1) Phosphoenolpyruvate + D-Erythrose 4-phosphate <=> 2-Dehydro-3-deoxy-D-arabino-heptonate 7-phosphate. Reaction R01826.
(2) 2-Dehydro-3-deoxy-D-arabino-heptonate 7-phosphate <=> 3-Dehydroquinate. 2-Dehydro-3-deoxy-D-arabino-heptonate 7-phosphate <=> 3-Dehydroquinate + Orthophosphate (R03083, EC 4.2.3.4). Catalysed by 3-dehydroquinate synthase: aroB (N9A08_08840).
(3) 3-Dehydroquinate <=> 3-Dehydroshikimate. 3-Dehydroquinate <=> 3-Dehydroshikimate + H2O (R03084, EC 4.2.1.10). Catalysed by 3-dehydroquinate dehydratase II: aroQ (N9A08_13785).
(4) 3-Dehydroshikimate <=> Shikimate. Reaction R02413.
(5) Shikimate <=> Shikimate 3-phosphate. Reaction R02412.
(6) Shikimate 3-phosphate <=> 5-O-(1-Carboxyvinyl)-3-phosphoshikimate. Phosphoenolpyruvate + Shikimate 3-phosphate <=> Orthophosphate + 5-O-(1-Carboxyvinyl)-3-phosphoshikimate (R03460, EC 2.5.1.19). Catalysed by 3-phosphoshikimate 1-carboxyvinyltransferase: aroA (N9A08_10905).
(7) 5-O-(1-Carboxyvinyl)-3-phosphoshikimate <=> Chorismate. 5-O-(1-Carboxyvinyl)-3-phosphoshikimate <=> Chorismate + Orthophosphate (R01714, EC 4.2.3.5). Catalysed by chorismate synthase: aroC (N9A08_08850).

Reaction sequence 15
(1) IMP <=> N6-(1,2-Dicarboxyethyl)-AMP. GTP + IMP + L-Aspartate <=> GDP + Orthophosphate + N6-(1,2-Dicarboxyethyl)-AMP (R01135, EC 6.3.4.4). Catalysed by adenylosuccinate synthase: N9A08_00875.
(2) N6-(1,2-Dicarboxyethyl)-AMP <=> AMP. N6-(1,2-Dicarboxyethyl)-AMP <=> Fumarate + AMP (R01083, EC 4.3.2.2). Catalysed by adenylosuccinate lyase: purB.
(3) AMP <=> ADP. ATP + AMP <=> 2 ADP (R00127, EC 2.7.4.3). Catalysed by adenylate kinase: N9A08_12215.
(4) ADP <=> ATP. ATP + NDP <=> ADP + Nucleoside triphosphate (R00331, EC 2.7.4.6). Catalysed by nucleoside-diphosphate kinase: ndk.

Reaction sequence 16
(1) alpha-D-Glucose <=> alpha-D-Glucose 6-phosphate. Reaction R01786 (N9A08_01670, N9A08_06555), as in step 1 of reaction sequence 5. Alternatively: Reaction R02189 (N9A08_06730), as in step 1 of reaction sequence 5.
(2) alpha-D-Glucose 6-phosphate <=> D-Glucose 1-phosphate. D-Glucose 1-phosphate <=> alpha-D-Glucose 6-phosphate (R00959, EC 5.4.2.2). Catalysed by phosphoglucomutase: pgm (N9A08_00370).
(3) D-Glucose 1-phosphate <=> UDP-glucose. UTP + D-Glucose 1-phosphate <=> Diphosphate + UDP-glucose (R00289, EC 2.7.7.9). Catalysed by UTP--glucose-1-phosphate uridylyltransferase: galU (N9A08_11885).

Reaction sequence 17
(1) Glycine + Lipoylprotein <=> [Protein]-S8-aminomethyldihydrolipoyllysine + CO2 (R03425, EC 1.4.4.2). Catalysed by glycine cleavage system P protein (glycine dehydrogenase): gcvP (N9A08_15555).
(2) [Protein]-S8-aminomethyldihydrolipoyllysine + Tetrahydrofolate <=> Dihydrolipoylprotein + 5,10-Methylenetetrahydrofolate + Ammonia (R04125, EC 2.1.2.10). Catalysed by glycine cleavage system T protein (aminomethyltransferase): gcvT (N9A08_15550).

Name of this pathway: Metabolic pathways - Arthrobacter koreensis
KEGG pathway ako01100
Class: Pathway map
